One subsystem of ic_1306 (pascalaldo/bigg_models_data), a genome-scale metabolic model of an organism or community that the file does not name: 246 reactions and 24 genes (part 2 of 2).

reaction | equation | compartment | EC | gene rule | PMID
2-acyl-glycerophospho-glycerol acyltransferase (n-C18:1) | 2-Acyl-sn-glycero-3-phosphoglycerol (n-C18:1) + octadecenoate (n-C18:1) + ATP => Diphosphate + AMP + Phosphatidylglycerol (dioctadec-11-enoyl, n-C18:1) | cytosol | - | c3431 | -
aldose reductase (acetol) | Acetol + NADH + H+ => NAD+ + (R)-Propane-1,2-diol | cytosol | - | c4904 | -
Glycerophosphodiester phosphodiesterase (Glycerophosphocholine) | sn-Glycero-3-phosphocholine + H2O => Choline + H+ + Glycerol 3-phosphate | cytosol | 3.1.4.2, 3.1.4.46 | c4238 | -
Glycerophosphodiester phosphodiesterase (Glycerophosphocholine) | H2O + sn-Glycero-3-phosphocholine => Choline + H+ + Glycerol 3-phosphate | periplasm | 3.1.4.2, 3.1.4.46 | c2780 | -
Glycerophosphodiester phosphodiesterase (Glycerophosphoserine) | Glycerophosphoserine + H2O => L-Serine + H+ + Glycerol 3-phosphate | cytosol | 3.1.4.46 | c4238 | -
Glycerophosphodiester phosphodiesterase (Glycerophosphoserine) | H2O + Glycerophosphoserine => L-Serine + H+ + Glycerol 3-phosphate | periplasm | 3.1.4.46 | c2780 | -
Glycerophosphodiester phosphodiesterase (Glycerophosphoinositol) | sn-Glycero-3-phospho-1-inositol + H2O => myo-Inositol + H+ + Glycerol 3-phosphate | cytosol | 3.1.4.44 | c4238 | -
Glycerophosphodiester phosphodiesterase (Glycerophosphoinositol) | H2O + sn-Glycero-3-phospho-1-inositol => myo-Inositol + H+ + Glycerol 3-phosphate | periplasm | 3.1.4.44 | c2780 | -
Lysophospholipase L2 (2-acylglycerophosphotidate, n-C12:0) | 2-dodecanoyl-sn-glycerol 3-phosphate + H2O => Dodecanoate (n-C12:0) + 2 H+ + Glycerol 3-phosphate | cytosol | 3.1.1.5 | c4747 | -
Lysophospholipase L2 (2-acylglycerophosphotidate, n-C14:0) | 2-tetradecanoyl-sn-glycerol 3-phosphate + H2O => tetradecanoate (n-C14:0) + 2 H+ + Glycerol 3-phosphate | cytosol | 3.1.1.5 | c4747 | -
Lysophospholipase L2 (2-acylglycerophosphotidate, n-C14:1) | 2-tetradec-7-enoyl-sn-glycerol 3-phosphate + H2O => 2 H+ + Glycerol 3-phosphate + tetradecenoate (n-C14:1) | cytosol | 3.1.1.5 | c4747 | -
Lysophospholipase L2 (2-acylglycerophosphotidate, n-C16:0) | 2-hexadecanoyl-sn-glycerol 3-phosphate + H2O => 2 H+ + Hexadecanoate (n-C16:0) + Glycerol 3-phosphate | cytosol | 3.1.1.5 | c4747 | -
Lysophospholipase L2 (2-acylglycerophosphotidate, n-C16:1) | 2-hexadec-9-enoyl-sn-glycerol 3-phosphate + H2O => Hexadecenoate (n-C16:1) + 2 H+ + Glycerol 3-phosphate | cytosol | - | c4747 | -
Lysophospholipase L2 (2-acylglycerophosphotidate, n-C18:0) | 2-octadecanoyl-sn-glycerol 3-phosphate + H2O => 2 H+ + octadecanoate (n-C18:0) + Glycerol 3-phosphate | cytosol | 3.1.1.5 | c4747 | -
Lysophospholipase L2 (2-acylglycerophosphotidate, n-C18:1) | 2-octadec-11-enoyl-sn-glycerol 3-phosphate + H2O => octadecenoate (n-C18:1) + 2 H+ + Glycerol 3-phosphate | cytosol | - | c4747 | -
Lysophospholipase L2 (2-acylglycerophosphoethanolamine, n-C12:0) | H2O + 2-Acyl-sn-glycero-3-phosphoethanolamine (n-C12:0) => Dodecanoate (n-C12:0) + H+ + sn-Glycero-3-phosphoethanolamine | cytosol | - | c4747 | -
Lysophospholipase L2 (2-acylglycerophosphoethanolamine, n-C14:0) | 2-Acyl-sn-glycero-3-phosphoethanolamine (n-C14:0) + H2O => tetradecanoate (n-C14:0) + H+ + sn-Glycero-3-phosphoethanolamine | cytosol | - | c4747 | -
Lysophospholipase L2 (2-acylglycerophosphoethanolamine, n-C14:1) | H2O + 2-Acyl-sn-glycero-3-phosphoethanolamine (n-C14:1) => H+ + sn-Glycero-3-phosphoethanolamine + tetradecenoate (n-C14:1) | cytosol | - | c4747 | -
Lysophospholipase L2 (2-acylglycerophosphoethanolamine, n-C16:0) | 2-Acyl-sn-glycero-3-phosphoethanolamine (n-C16:0) + H2O => H+ + Hexadecanoate (n-C16:0) + sn-Glycero-3-phosphoethanolamine | cytosol | 3.1.1.5 | c4747 | -
Lysophospholipase L2 (2-acylglycerophosphoethanolamine, n-C16:1) | 2-Acyl-sn-glycero-3-phosphoethanolamine (n-C16:1) + H2O => Hexadecenoate (n-C16:1) + H+ + sn-Glycero-3-phosphoethanolamine | cytosol | - | c4747 | -
Lysophospholipase L2 (2-acylglycerophosphoethanolamine, n-C18:0) | H2O + 2-Acyl-sn-glycero-3-phosphoethanolamine (n-C18:0) => H+ + octadecanoate (n-C18:0) + sn-Glycero-3-phosphoethanolamine | cytosol | 3.1.1.5 | c4747 | -
Lysophospholipase L2 (2-acylglycerophosphoethanolamine, n-C18:1) | 2-Acyl-sn-glycero-3-phosphoethanolamine (n-C18:1) + H2O => octadecenoate (n-C18:1) + H+ + sn-Glycero-3-phosphoethanolamine | cytosol | - | c4747 | -
Lysophospholipase L2 (2-acylglycerophosphoglycerol, n-C12:0) | H2O + 2-Acyl-sn-glycero-3-phosphoglycerol (n-C12:0) => Glycerophosphoglycerol + Dodecanoate (n-C12:0) + H+ | cytosol | - | c4747 | -
Lysophospholipase L2 (2-acylglycerophosphoglycerol, n-C14:0) | 2-Acyl-sn-glycero-3-phosphoglycerol (n-C14:0) + H2O => tetradecanoate (n-C14:0) + Glycerophosphoglycerol + H+ | cytosol | - | c4747 | -
Lysophospholipase L2 (2-acylglycerophosphoglycerol, n-C14:1) | H2O + 2-Acyl-sn-glycero-3-phosphoglycerol (n-C14:1) => Glycerophosphoglycerol + tetradecenoate (n-C14:1) + H+ | cytosol | - | c4747 | -
Lysophospholipase L2 (2-acylglycerophosphoglycerol, n-C16:0) | 2-Acyl-sn-glycero-3-phosphoglycerol (n-C16:0) + H2O => Glycerophosphoglycerol + H+ + Hexadecanoate (n-C16:0) | cytosol | - | c4747 | -
Lysophospholipase L2 (2-acylglycerophosphoglycerol, n-C16:1) | H2O + 2-Acyl-sn-glycero-3-phosphoglycerol (n-C16:1) => Hexadecenoate (n-C16:1) + Glycerophosphoglycerol + H+ | cytosol | - | c4747 | -
Lysophospholipase L2 (2-acylglycerophosphoglycerol, n-C18:0) | 2-Acyl-sn-glycero-3-phosphoglycerol (n-C18:0) + H2O => Glycerophosphoglycerol + H+ + octadecanoate (n-C18:0) | cytosol | - | c4747 | -
Lysophospholipase L2 (2-acylglycerophosphoglycerol, n-C18:1) | 2-Acyl-sn-glycero-3-phosphoglycerol (n-C18:1) + H2O => octadecenoate (n-C18:1) + Glycerophosphoglycerol + H+ | cytosol | - | c4747 | -
phosphatidylglycerol phosphate phosphatase (periplasm, n-C14:0) | H2O + Phosphatidylglycerophosphate (didodecanoyl, n-C12:0) => Phosphatidylglycerol (didodecanoyl, n-C12:0) + Phosphate | periplasm | 3.1.3.27 | c0529 or c1747 | -
cardiolipin synthase (periplasmic, n-C12:0) | 2 Phosphatidylglycerol (didodecanoyl, n-C12:0) <=> Glycerol + cardiolipin (tetradodecanoyl, n-C12:0) | periplasm | - | c0872 or c1713 | -
cardiolipin hydrolase (periplasm, n-C12:0) | H2O + cardiolipin (tetradodecanoyl, n-C12:0) => Phosphatidylglycerol (didodecanoyl, n-C12:0) + 1,2-didodecanoyl-sn-glycerol 3-phosphate + H+ | periplasm | - | - | -
Phosphatidate phosphatase (periplasmic, n-C12:0) | H2O + 1,2-didodecanoyl-sn-glycerol 3-phosphate => Phosphate + 1,2-Diacyl-sn-glycerol (didodecanoyl, n-C12:0) | periplasm | - | c1747 | -
Phospholipase A1 (phosphatidate, n-C12:0) (periplasm) | H2O + 1,2-didodecanoyl-sn-glycerol 3-phosphate => 2-dodecanoyl-sn-glycerol 3-phosphate + Dodecanoate (n-C12:0) | periplasm | 3.1.1.32 | c4742 | -
Phospholipase A2 (phosphatidate, n-C12:0) (periplasm) | H2O + 1,2-didodecanoyl-sn-glycerol 3-phosphate => 1-dodecanoyl-sn-glycerol 3-phosphate + H+ + Dodecanoate (n-C12:0) | periplasm | 3.1.1.4 | c4742 | -
Lysophospholipase L1 (2-acylglycerophosphotidate, n-C12:0) (periplasm) | H2O + 1-dodecanoyl-sn-glycerol 3-phosphate => H+ + Dodecanoate (n-C12:0) + Glycerol 3-phosphate | periplasm | 3.1.1.5 | c0615 | -
Phospholipase A1 (phosphatidylglycerol, n-C12:0) (periplasm) | H2O + Phosphatidylglycerol (didodecanoyl, n-C12:0) => 2-Acyl-sn-glycero-3-phosphoglycerol (n-C12:0) + H+ + Dodecanoate (n-C12:0) | periplasm | - | c4742 | -
Phospholipase A2 (phosphatidylglycerol, n-C12:0) (periplasm) | H2O + Phosphatidylglycerol (didodecanoyl, n-C12:0) => 1-Acyl-sn-glycero-3-phosphoglycerol (n-C12:0) + H+ + Dodecanoate (n-C12:0) | periplasm | - | c4742 | -
Lysophospholipase L1 (2-acylglycerophosphoglycerol, n-C12:0) (periplasm) | H2O + 1-Acyl-sn-glycero-3-phosphoglycerol (n-C12:0) => H+ + Glycerophosphoglycerol + Dodecanoate (n-C12:0) | periplasm | - | c0615 | -
Glycerophosphodiester phosphodiesterase (Glycerophosphoglycerol) | H2O + Glycerophosphoglycerol => H+ + Glycerol + Glycerol 3-phosphate | periplasm | 3.1.4.46 | c2780 | -
cardiolipin synthase (periplasmic, n-C14:0) | 2 Phosphatidylglycerol (ditetradecanoyl, n-C14:0) <=> Glycerol + cardiolipin (tetratetradecanoyl, n-C14:0) | periplasm | - | c1713 or c0872 | -
cardiolipin hydrolase (periplasm, n-C14:0) | H2O + cardiolipin (tetratetradecanoyl, n-C14:0) => 1,2-ditetradecanoyl-sn-glycerol 3-phosphate + Phosphatidylglycerol (ditetradecanoyl, n-C14:0) + H+ | periplasm | - | - | -
Phosphatidate phosphatase (periplasmic, n-C14:0) | H2O + 1,2-ditetradecanoyl-sn-glycerol 3-phosphate => Phosphate + 1,2-Diacyl-sn-glycerol (ditetradecanoyl, n-C14:0) | periplasm | - | c1747 | -
Phospholipase A1 (phosphatidate, n-C14:0) (periplasm) | H2O + 1,2-ditetradecanoyl-sn-glycerol 3-phosphate => tetradecanoate (n-C14:0) + 2-tetradecanoyl-sn-glycerol 3-phosphate | periplasm | 3.1.1.32 | c4742 | -
Phospholipase A2 (phosphatidate, n-C14:0) (periplasm) | H2O + 1,2-ditetradecanoyl-sn-glycerol 3-phosphate => tetradecanoate (n-C14:0) + 1-tetradecanoyl-sn-glycerol 3-phosphate + H+ | periplasm | 3.1.1.4 | c4742 | -
Lysophospholipase L1 (2-acylglycerophosphotidate, n-C14:0) (periplasm) | H2O + 1-tetradecanoyl-sn-glycerol 3-phosphate => tetradecanoate (n-C14:0) + H+ + Glycerol 3-phosphate | periplasm | 3.1.1.5 | c0615 | -
Phospholipase A1 (phosphatidylglycerol, n-C14:0) (periplasm) | H2O + Phosphatidylglycerol (ditetradecanoyl, n-C14:0) => 2-Acyl-sn-glycero-3-phosphoglycerol (n-C14:0) + tetradecanoate (n-C14:0) + H+ | periplasm | - | c4742 | -
Phospholipase A2 (phosphatidylglycerol, n-C14:0) (periplasm) | H2O + Phosphatidylglycerol (ditetradecanoyl, n-C14:0) => tetradecanoate (n-C14:0) + H+ + 1-Acyl-sn-glycero-3-phosphoglycerol (n-C14:0) | periplasm | - | c4742 | -
Lysophospholipase L1 (2-acylglycerophosphoglycerol, n-C14:0) (periplasm) | H2O + 1-Acyl-sn-glycero-3-phosphoglycerol (n-C14:0) => tetradecanoate (n-C14:0) + H+ + Glycerophosphoglycerol | periplasm | - | c0615 | -
cardiolipin synthase (periplasmic, n-C14:1) | 2 Phosphatidylglycerol (ditetradec-7-enoyl, n-C14:1) <=> cardiolipin (tetratetradec-7-enoyl, n-C14:1) + Glycerol | periplasm | - | c0872 or c1713 | -
cardiolipin hydrolase (periplasm, n-C14:1) | H2O + cardiolipin (tetratetradec-7-enoyl, n-C14:1) => 1,2-ditetradec-7-enoyl-sn-glycerol 3-phosphate + Phosphatidylglycerol (ditetradec-7-enoyl, n-C14:1) + H+ | periplasm | - | - | -
Phosphatidate phosphatase (periplasmic, n-C14:1) | 1,2-ditetradec-7-enoyl-sn-glycerol 3-phosphate + H2O => 1,2-Diacyl-sn-glycerol (ditetradec-7-enoyl, n-C14:1) + Phosphate | periplasm | - | c1747 | -
Phospholipase A1 (phosphatidate, n-C14:1) (periplasm) | H2O + 1,2-ditetradec-7-enoyl-sn-glycerol 3-phosphate => 2-tetradec-7-enoyl-sn-glycerol 3-phosphate + tetradecenoate (n-C14:1) | periplasm | 3.1.1.32 | c4742 | -
Phospholipase A2 (phosphatidate, n-C14:1) (periplasm) | H2O + 1,2-ditetradec-7-enoyl-sn-glycerol 3-phosphate => 1-tetradec-7-enoyl-sn-glycerol 3-phosphate + tetradecenoate (n-C14:1) + H+ | periplasm | 3.1.1.4 | c4742 | -
Lysophospholipase L1 (2-acylglycerophosphotidate, n-C14:1) (periplasm) | H2O + 1-tetradec-7-enoyl-sn-glycerol 3-phosphate => tetradecenoate (n-C14:1) + H+ + Glycerol 3-phosphate | periplasm | 3.1.1.5 | c0615 | -
Phospholipase A1 (phosphatidylglycerol, n-C14:1) (periplasm) | H2O + Phosphatidylglycerol (ditetradec-7-enoyl, n-C14:1) => tetradecenoate (n-C14:1) + H+ + 2-Acyl-sn-glycero-3-phosphoglycerol (n-C14:1) | periplasm | - | c4742 | -
Phospholipase A2 (phosphatidylglycerol, n-C14:1) (periplasm) | H2O + Phosphatidylglycerol (ditetradec-7-enoyl, n-C14:1) => tetradecenoate (n-C14:1) + H+ + 1-Acyl-sn-glycero-3-phosphoglycerol (n-C14:1) | periplasm | - | c4742 | -
Lysophospholipase L1 (2-acylglycerophosphoglycerol, n-C14:1) (periplasm) | H2O + 1-Acyl-sn-glycero-3-phosphoglycerol (n-C14:1) => tetradecenoate (n-C14:1) + H+ + Glycerophosphoglycerol | periplasm | - | c0615 | -
cardiolipin synthase (periplasmic, n-C16:0) | 2 Phosphatidylglycerol (dihexadecanoyl, n-C16:0) <=> Glycerol + cardiolipin (tetrahexadecanoyl, n-C16:0) | periplasm | - | c0872 or c1713 | -
cardiolipin hydrolase (periplasm, n-C16:0) | H2O + cardiolipin (tetrahexadecanoyl, n-C16:0) => 1,2-dihexadecanoyl-sn-glycerol 3-phosphate + H+ + Phosphatidylglycerol (dihexadecanoyl, n-C16:0) | periplasm | - | - | -
Phosphatidate phosphatase (periplasmic, n-C16:0) | H2O + 1,2-dihexadecanoyl-sn-glycerol 3-phosphate => Phosphate + 1,2-Diacyl-sn-glycerol (dihexadecanoyl, n-C16:0) | periplasm | 3.1.3.4 | c1747 | -
Phospholipase A1 (phosphatidate, n-C16:0) (periplasm) | H2O + 1,2-dihexadecanoyl-sn-glycerol 3-phosphate => 2-hexadecanoyl-sn-glycerol 3-phosphate + Hexadecanoate (n-C16:0) | periplasm | 3.1.1.32 | c4742 | -
Phospholipase A2 (phosphatidate, n-C16:0) (periplasm) | H2O + 1,2-dihexadecanoyl-sn-glycerol 3-phosphate => Hexadecanoate (n-C16:0) + 1-hexadecanoyl-sn-glycerol 3-phosphate + H+ | periplasm | 3.1.1.4 | c4742 | -
Lysophospholipase L1 (2-acylglycerophosphotidate, n-C16:0) (periplasm) | H2O + 1-hexadecanoyl-sn-glycerol 3-phosphate => Hexadecanoate (n-C16:0) + H+ + Glycerol 3-phosphate | periplasm | 3.1.1.5 | c0615 | -
Phospholipase A1 (phosphatidylglycerol, n-C16:0) (periplasm) | H2O + Phosphatidylglycerol (dihexadecanoyl, n-C16:0) => Hexadecanoate (n-C16:0) + 2-Acyl-sn-glycero-3-phosphoglycerol (n-C16:0) + H+ | periplasm | - | c4742 | -
Phospholipase A2 (phosphatidylglycerol, n-C16:0) (periplasm) | H2O + Phosphatidylglycerol (dihexadecanoyl, n-C16:0) => Hexadecanoate (n-C16:0) + 1-Acyl-sn-glycero-3-phosphoglycerol (n-C16:0) + H+ | periplasm | - | c4742 | -
Lysophospholipase L1 (2-acylglycerophosphoglycerol, n-C16:0) (periplasm) | H2O + 1-Acyl-sn-glycero-3-phosphoglycerol (n-C16:0) => Hexadecanoate (n-C16:0) + H+ + Glycerophosphoglycerol | periplasm | - | c0615 | -
cardiolipin synthase (periplasmic, n-C16:1) | 2 Phosphatidylglycerol (dihexadec-9-enoyl, n-C16:1) <=> Glycerol + cardiolipin (tetrahexadec-9-enoyl, n-C16:1) | periplasm | - | c1713 or c0872 | -
cardiolipin hydrolase (periplasm, n-C16:1) | H2O + cardiolipin (tetrahexadec-9-enoyl, n-C16:1) => Phosphatidylglycerol (dihexadec-9-enoyl, n-C16:1) + 1,2-dihexadec-9-enoyl-sn-glycerol 3-phosphate + H+ | periplasm | - | - | -
Phosphatidate phosphatase (periplasmic, n-C16:1) | H2O + 1,2-dihexadec-9-enoyl-sn-glycerol 3-phosphate => 1,2-Diacyl-sn-glycerol (dihexadec-9-enoyl, n-C16:1) + Phosphate | periplasm | - | c1747 | -
Phospholipase A1 (phosphatidate, n-C16:1) (periplasm) | H2O + 1,2-dihexadec-9-enoyl-sn-glycerol 3-phosphate => Hexadecenoate (n-C16:1) + 2-hexadec-9-enoyl-sn-glycerol 3-phosphate | periplasm | - | c4742 | -
Phospholipase A2 (phosphatidate, n-C16:1) (periplasm) | H2O + 1,2-dihexadec-9-enoyl-sn-glycerol 3-phosphate => Hexadecenoate (n-C16:1) + H+ + 1-hexadec-9-enoyl-sn-glycerol 3-phosphate | periplasm | - | c4742 | -
Lysophospholipase L1 (2-acylglycerophosphotidate, n-C16:1) (periplasm) | H2O + 1-hexadec-9-enoyl-sn-glycerol 3-phosphate => Hexadecenoate (n-C16:1) + H+ + Glycerol 3-phosphate | periplasm | - | c0615 | -
Phospholipase A1 (phosphatidylglycerol, n-C16:1) (periplasm) | H2O + Phosphatidylglycerol (dihexadec-9-enoyl, n-C16:1) => 2-Acyl-sn-glycero-3-phosphoglycerol (n-C16:1) + Hexadecenoate (n-C16:1) + H+ | periplasm | - | c4742 | -
Phospholipase A2 (phosphatidylglycerol, n-C16:1) (periplasm) | H2O + Phosphatidylglycerol (dihexadec-9-enoyl, n-C16:1) => Hexadecenoate (n-C16:1) + 1-Acyl-sn-glycero-3-phosphoglycerol (n-C16:1) + H+ | periplasm | - | c4742 | -
Lysophospholipase L1 (2-acylglycerophosphoglycerol, n-C16:1) (periplasm) | H2O + 1-Acyl-sn-glycero-3-phosphoglycerol (n-C16:1) => Hexadecenoate (n-C16:1) + H+ + Glycerophosphoglycerol | periplasm | - | c0615 | -
cardiolipin synthase (periplasmic, n-C18:0) | 2 Phosphatidylglycerol (dioctadecanoyl, n-C18:0) <=> Glycerol + cardiolipin (tetraoctadecanoyl, n-C18:0) | periplasm | - | c0872 or c1713 | -
cardiolipin hydrolase (periplasm, n-C18:0) | H2O + cardiolipin (tetraoctadecanoyl, n-C18:0) => 1,2-dioctadecanoyl-sn-glycerol 3-phosphate + Phosphatidylglycerol (dioctadecanoyl, n-C18:0) + H+ | periplasm | - | - | -
Phosphatidate phosphatase (periplasmic, n-C18:0) | H2O + 1,2-dioctadecanoyl-sn-glycerol 3-phosphate => 1,2-Diacyl-sn-glycerol (dioctadecanoyl, n-C18:0) + Phosphate | periplasm | - | c1747 | -
Phospholipase A1 (phosphatidate, n-C18:0) (periplasm) | H2O + 1,2-dioctadecanoyl-sn-glycerol 3-phosphate => octadecanoate (n-C18:0) + 2-octadecanoyl-sn-glycerol 3-phosphate | periplasm | 3.1.1.32 | c4742 | -
Phospholipase A2 (phosphatidate, n-C18:0) (periplasm) | H2O + 1,2-dioctadecanoyl-sn-glycerol 3-phosphate => octadecanoate (n-C18:0) + 1-octadecanoyl-sn-glycerol 3-phosphate + H+ | periplasm | 3.1.1.4 | c4742 | -
Lysophospholipase L1 (2-acylglycerophosphotidate, n-C18:0) (periplasm) | H2O + 1-octadecanoyl-sn-glycerol 3-phosphate => octadecanoate (n-C18:0) + H+ + Glycerol 3-phosphate | periplasm | 3.1.1.5 | c0615 | -
Phospholipase A1 (phosphatidylglycerol, n-C18:0) (periplasm) | H2O + Phosphatidylglycerol (dioctadecanoyl, n-C18:0) => octadecanoate (n-C18:0) + 2-Acyl-sn-glycero-3-phosphoglycerol (n-C18:0) + H+ | periplasm | - | c4742 | -
Phospholipase A2 (phosphatidylglycerol, n-C18:0) (periplasm) | H2O + Phosphatidylglycerol (dioctadecanoyl, n-C18:0) => octadecanoate (n-C18:0) + H+ + 1-Acyl-sn-glycero-3-phosphoglycerol (n-C18:0) | periplasm | - | c4742 | -
Lysophospholipase L1 (2-acylglycerophosphoglycerol, n-C18:0) (periplasm) | H2O + 1-Acyl-sn-glycero-3-phosphoglycerol (n-C18:0) => octadecanoate (n-C18:0) + H+ + Glycerophosphoglycerol | periplasm | - | c0615 | -
cardiolipin synthase (periplasmic, n-C18:1) | 2 Phosphatidylglycerol (dioctadec-11-enoyl, n-C18:1) <=> Glycerol + cardiolipin (tetraoctadec-11-enoyl, n-C18:1) | periplasm | - | c0872 or c1713 | -
cardiolipin hydrolase (periplasm, n-C18:1) | H2O + cardiolipin (tetraoctadec-11-enoyl, n-C18:1) => 1,2-dioctadec-11-enoyl-sn-glycerol 3-phosphate + H+ + Phosphatidylglycerol (dioctadec-11-enoyl, n-C18:1) | periplasm | - | - | -
Phosphatidate phosphatase (periplasmic, n-C18:1) | H2O + 1,2-dioctadec-11-enoyl-sn-glycerol 3-phosphate => Phosphate + 1,2-Diacyl-sn-glycerol (dioctadec-11-enoyl, n-C18:1) | periplasm | - | c1747 | -
Phospholipase A1 (phosphatidate, n-C18:1) (periplasm) | H2O + 1,2-dioctadec-11-enoyl-sn-glycerol 3-phosphate => octadecenoate (n-C18:1) + 2-octadec-11-enoyl-sn-glycerol 3-phosphate | periplasm | - | c4742 | -
Phospholipase A2 (phosphatidate, n-C18:1) (periplasm) | H2O + 1,2-dioctadec-11-enoyl-sn-glycerol 3-phosphate => octadecenoate (n-C18:1) + 1-octadec-11-enoyl-sn-glycerol 3-phosphate + H+ | periplasm | - | c4742 | -
Lysophospholipase L1 (2-acylglycerophosphotidate, n-C18:1) (periplasm) | H2O + 1-octadec-11-enoyl-sn-glycerol 3-phosphate => octadecenoate (n-C18:1) + H+ + Glycerol 3-phosphate | periplasm | - | c0615 | -
Phospholipase A1 (phosphatidylglycerol, n-C18:1) (periplasm) | H2O + Phosphatidylglycerol (dioctadec-11-enoyl, n-C18:1) => octadecenoate (n-C18:1) + H+ + 2-Acyl-sn-glycero-3-phosphoglycerol (n-C18:1) | periplasm | - | c4742 | -
Phospholipase A2 (phosphatidylglycerol, n-C18:1) (periplasm) | H2O + Phosphatidylglycerol (dioctadec-11-enoyl, n-C18:1) => octadecenoate (n-C18:1) + 1-Acyl-sn-glycero-3-phosphoglycerol (n-C18:1) + H+ | periplasm | - | c4742 | -
Lysophospholipase L1 (2-acylglycerophosphoglycerol, n-C18:1) (periplasm) | H2O + 1-Acyl-sn-glycero-3-phosphoglycerol (n-C18:1) => octadecenoate (n-C18:1) + H+ + Glycerophosphoglycerol | periplasm | - | c0615 | -
phosphatidylglycerol phosphate phosphatase (periplasm, n-C14:0) | Phosphatidylglycerophosphate (ditetradecanoyl, n-C14:0) + H2O => Phosphatidylglycerol (ditetradecanoyl, n-C14:0) + Phosphate | periplasm | - | c0529 or c1747 | -
phosphatidylglycerol phosphate phosphatase (periplasm, n-C14:1) | H2O + Phosphatidylglycerophosphate (ditetradec-7-enoyl, n-C14:1) => Phosphate + Phosphatidylglycerol (ditetradec-7-enoyl, n-C14:1) | periplasm | - | c0529 or c1747 | -
phosphatidylglycerol phosphate phosphatase (periplasm, n-C16:0) | H2O + Phosphatidylglycerophosphate (dihexadecanoyl, n-C16:0) => Phosphate + Phosphatidylglycerol (dihexadecanoyl, n-C16:0) | periplasm | 3.1.3.27 | c0529 or c1747 | -
phosphatidylglycerol phosphate phosphatase (periplasm, n-C16:1) | H2O + Phosphatidylglycerophosphate (dihexadec-9-enoyl, n-C16:1) => Phosphate + Phosphatidylglycerol (dihexadec-9-enoyl, n-C16:1) | periplasm | 3.1.3.27 | c0529 or c1747 | -
phosphatidylglycerol phosphate phosphatase (periplasm, n-C18:0) | H2O + Phosphatidylglycerophosphate (dioctadecanoyl, n-C18:0) => Phosphate + Phosphatidylglycerol (dioctadecanoyl, n-C18:0) | periplasm | 3.1.3.27 | c0529 or c1747 | -
phosphatidylglycerol phosphate phosphatase (periplasm, n-C18:1) | H2O + Phosphatidylglycerophosphate (dioctadec-11-enoyl, n-C18:1) => Phosphate + Phosphatidylglycerol (dioctadec-11-enoyl, n-C18:1) | periplasm | 3.1.3.27 | c0529 or c1747 | -
Phospholipase A1 (phosphatidylethanolamine, n-C12:0) (periplasm) | H2O + phosphatidylethanolamine (didodecanoyl, n-C12:0) => 2-Acyl-sn-glycero-3-phosphoethanolamine (n-C12:0) + H+ + Dodecanoate (n-C12:0) | periplasm | - | c4742 | -
Phospholipase A1 (phosphatidylethanolamine, n-C14:0) (periplasm) | H2O + phosphatidylethanolamine (ditetradecanoyl, n-C14:0) => tetradecanoate (n-C14:0) + 2-Acyl-sn-glycero-3-phosphoethanolamine (n-C14:0) + H+ | periplasm | - | c4742 | -
Phospholipase A1 (phosphatidylethanolamine, n-C14:1) (periplasm) | H2O + phosphatidylethanolamine (ditetradec-7-enoyl, n-C14:1) => 2-Acyl-sn-glycero-3-phosphoethanolamine (n-C14:1) + tetradecenoate (n-C14:1) + H+ | periplasm | - | c4742 | -
Phospholipase A1 (phosphatidylethanolamine, n-C16:0) (periplasm) | H2O + phosphatidylethanolamine (dihexadecanoyl, n-C16:0) => Hexadecanoate (n-C16:0) + H+ + 2-Acyl-sn-glycero-3-phosphoethanolamine (n-C16:0) | periplasm | 3.1.1.32 | c4742 | -
Phospholipase A1 (phosphatidylethanolamine, n-C16:1) (periplasm) | H2O + phosphatidylethanolamine (dihexadec-9enoyl, n-C16:1) => 2-Acyl-sn-glycero-3-phosphoethanolamine (n-C16:1) + Hexadecenoate (n-C16:1) + H+ | periplasm | - | c4742 | -
Phospholipase A1 (phosphatidylethanolamine, n-C18:0) (periplasm) | H2O + phosphatidylethanolamine (dioctadecanoyl, n-C18:0) => octadecanoate (n-C18:0) + 2-Acyl-sn-glycero-3-phosphoethanolamine (n-C18:0) + H+ | periplasm | 3.1.1.32 | c4742 | -
Phospholipase A1 (phosphatidylethanolamine, n-C18:1) (periplasm) | H2O + phosphatidylethanolamine (dioctadec-11-enoyl, n-C18:1) => octadecenoate (n-C18:1) + 2-Acyl-sn-glycero-3-phosphoethanolamine (n-C18:1) + H+ | periplasm | - | c4742 | -
Phospholipase A2 (phosphatidylethanolamine, n-C12:0) (periplasm) | H2O + phosphatidylethanolamine (didodecanoyl, n-C12:0) => 1-Acyl-sn-glycero-3-phosphoethanolamine (n-C12:0) + H+ + Dodecanoate (n-C12:0) | periplasm | - | c4742 | -
Lysophospholipase L1 (2-acylglycerophosphoethanolamine, n-C12:0) (periplasm) | H2O + 1-Acyl-sn-glycero-3-phosphoethanolamine (n-C12:0) => sn-Glycero-3-phosphoethanolamine + H+ + Dodecanoate (n-C12:0) | periplasm | - | c0615 | -
Glycerophosphodiester phosphodiesterase (Glycerophosphoethanolamine) | H2O + sn-Glycero-3-phosphoethanolamine => H+ + Glycerol 3-phosphate + Ethanolamine | periplasm | 3.1.4.2, 3.1.4.46 | c2780 | -
Phospholipase A2 (phosphatidylethanolamine, n-C14:0) (periplasm) | H2O + phosphatidylethanolamine (ditetradecanoyl, n-C14:0) => 1-Acyl-sn-glycero-3-phosphoethanolamine (n-C14:0) + tetradecanoate (n-C14:0) + H+ | periplasm | - | c4742 | -
Lysophospholipase L1 (2-acylglycerophosphoethanolamine, n-C14:0) (periplasm) | H2O + 1-Acyl-sn-glycero-3-phosphoethanolamine (n-C14:0) => tetradecanoate (n-C14:0) + H+ + sn-Glycero-3-phosphoethanolamine | periplasm | - | c0615 | -
Phospholipase A2 (phosphatidylethanolamine, n-C14:1) (periplasm) | H2O + phosphatidylethanolamine (ditetradec-7-enoyl, n-C14:1) => tetradecenoate (n-C14:1) + H+ + 1-Acyl-sn-glycero-3-phosphoethanolamine (n-C14:1) | periplasm | - | c4742 | -
Lysophospholipase L1 (2-acylglycerophosphoethanolamine, n-C14:1) (periplasm) | H2O + 1-Acyl-sn-glycero-3-phosphoethanolamine (n-C14:1) => tetradecenoate (n-C14:1) + H+ + sn-Glycero-3-phosphoethanolamine | periplasm | - | c0615 | -
Phospholipase A2 (phosphatidylethanolamine, n-C16:0) (periplasm) | H2O + phosphatidylethanolamine (dihexadecanoyl, n-C16:0) => Hexadecanoate (n-C16:0) + 1-Acyl-sn-glycero-3-phosphoethanolamine (n-C16:0) + H+ | periplasm | - | c4742 | -
Lysophospholipase L1 (2-acylglycerophosphoethanolamine, n-C16:0) (periplasm) | H2O + 1-Acyl-sn-glycero-3-phosphoethanolamine (n-C16:0) => Hexadecanoate (n-C16:0) + H+ + sn-Glycero-3-phosphoethanolamine | periplasm | - | c0615 | -
Phospholipase A2 (phosphatidylethanolamine, n-C16:1) (periplasm) | H2O + phosphatidylethanolamine (dihexadec-9enoyl, n-C16:1) => Hexadecenoate (n-C16:1) + 1-Acyl-sn-glycero-3-phosphoethanolamine (n-C16:1) + H+ | periplasm | - | c4742 | -
Lysophospholipase L1 (2-acylglycerophosphoethanolamine, n-C16:1) (periplasm) | H2O + 1-Acyl-sn-glycero-3-phosphoethanolamine (n-C16:1) => Hexadecenoate (n-C16:1) + H+ + sn-Glycero-3-phosphoethanolamine | periplasm | - | c0615 | -
Phospholipase A2 (phosphatidylethanolamine, n-C18:0) (periplasm) | H2O + phosphatidylethanolamine (dioctadecanoyl, n-C18:0) => octadecanoate (n-C18:0) + 1-Acyl-sn-glycero-3-phosphoethanolamine (n-C18:0) + H+ | periplasm | - | c4742 | -
Lysophospholipase L1 (2-acylglycerophosphoethanolamine, n-C18:0) (periplasm) | H2O + 1-Acyl-sn-glycero-3-phosphoethanolamine (n-C18:0) => octadecanoate (n-C18:0) + H+ + sn-Glycero-3-phosphoethanolamine | periplasm | - | c0615 | -
Phospholipase A2 (phosphatidylethanolamine, n-C18:1) (periplasm) | H2O + phosphatidylethanolamine (dioctadec-11-enoyl, n-C18:1) => octadecenoate (n-C18:1) + H+ + 1-Acyl-sn-glycero-3-phosphoethanolamine (n-C18:1) | periplasm | - | c4742 | -
Lysophospholipase L1 (2-acylglycerophosphoethanolamine, n-C18:1) (periplasm) | H2O + 1-Acyl-sn-glycero-3-phosphoethanolamine (n-C18:1) => octadecenoate (n-C18:1) + H+ + sn-Glycero-3-phosphoethanolamine | periplasm | - | c0615 | -

Subsystem: Glycerophospholipid Metabolism